AGORA2 Acinetobacter baumannii OIFC137: Cell wall biosynthesis
Organism: Acinetobacter baumannii OIFC137
34 reactions and 19 genes.

- Ethanolamine → Acetaldehyde + Ammonium in the cytosol. Ethanolamine ammonia-lyase (EC 4.3.1.7), encoded by ACIN3137_RS10540 or ACIN3137_RS10545. Rhea 15316; KEGG R00749; MetaNetX MNXR97968.
- Acetyl-CoA + D-Glucosamine 1-phosphate → N-Acetyl-D-glucosamine 1-phosphate + CoA + H+ in the cytosol. glucosamine-1-phosphate N-acetyltransferase (EC 2.3.1.157), encoded by 903889.3.2612_5_4.peg. MetaNetX MNXR2417.
- ATP + Ammonium + Undecaprenyl-diphospho-N-acetylmuramoyl-(N-acetylglucosamine)-L-alanyl-D-glutamyl-L-lysyl-D-alanyl-D-alanine → ADP + H+ + phosphate + Undecaprenyl-diphospho-N-acetylmuramoyl-(N-acetylglucosamine)-L-alanyl-D-glutaminyl-L-lysyl-D-alanyl-D-alanine in the cytosol. glutamine synthetase (uaaAgld) (EC 6.3.1.2), encoded by ACIN3137_RS11760. MetaNetX MNXR83019.
- 3-hydroxyadipyl-CoA + NAD+ → 2 H+ + NADH + 3-Oxoadipyl-CoA in the cytosol. 3-hydroxybutyryl-CoA dehydrogenase (EC 1.1.1.157), no gene assigned.
- Glycerol 3-phosphate + fa6coa,Iso-C16:0 CoA Isohexadecanoyl-CoA ⇌ 1-hexadecanoyl-sn-glycerol 3-phosphate + CoA in the cytosol. Hexadecanoyl(palmitoyl)-glycerol-3-phosphate O-acyltransferase, encoded by ACIN3137_RS16045. MetaNetX MNXR80496.
- D-Glucosamine 1-phosphate ⇌ D-Glucosamine 6-phosphate in the cytosol. phosphoglucosamine mutase (EC 5.4.2.10), encoded by 903889.3.2538_3.peg. MetaNetX MNXR4183.
- Prenol-45n teichoic acid + 45 UDPglucose ⇌ 45 H+ + Prenol-45n teichoic acid-glucose substituted + 45 UDP in the cytosol. Polyglycerol-phosphate alpha-glucosyltransferase, encoded by ACIN3137_RS13725 or ACIN3137_RS15105. MetaNetX MNXR80491.
- Glycerol 3-phosphate + Stearoyl-CoA (n-C18:0CoA) → 1-octadecanoyl-sn-glycerol 3-phosphate + CoA in the cytosol. Stearoyl-glycerol-3-phosphate O-acyltransferase, encoded by ACIN3137_RS16045. MetaNetX MNXR92341.
- Glycerol 3-phosphate + Tetradecanoyl-CoA (n-C14:0CoA) ⇌ 1-tetradecanoyl-sn-glycerol 3-phosphate + CoA in the cytosol. Tetradecanoyl-CoA(myristoyl)-glycerol-3-phosphate O-acyltransferase, encoded by ACIN3137_RS16045. MetaNetX MNXR28660.
- dTDP-4-dehydro-6-deoxy-alpha-D-glucose(2-) → dTDP-4-dehydro-6-deoxy-L-mannose(2-) in the cytosol. DTDP-4-Dehydrorhamnose 3, 5-Epimerase (EC 5.1.3.13), no gene assigned. MetaNetX MNXR74752.
- Myristoyllipoteichoic acid (n=24), linked, unsubstituted + 24 UDPglucose ⇌ 24 H+ + Myristoyllipoteichoic acid (n=24), linked, glucose substituted + 24 UDP in the cytosol. Myristoyl-lipoteichoic acid synthesis n=24 linked glucose substituted, encoded by ACIN3137_RS15105 or ACIN3137_RS13725. MetaNetX MNXR80535.
- Palmitoyllipoteichoic acid (n=24), linked, unsubstituted + 24 UDPglucose ⇌ 24 H+ + Palmitoyllipoteichoic acid (n=24), linked, glucose substituted + 24 UDP in the cytosol. Palmitoyl-lipoteichoic acid synthesis n=24 linked glucose substituted, encoded by ACIN3137_RS15105 or ACIN3137_RS13725. MetaNetX MNXR80534.
- Stearoyllipoteichoic acid (n=24), linked, unsubstituted + 24 UDPglucose ⇌ 24 H+ + Stearoyllipoteichoic acid (n=24), linked, glucose substituted + 24 UDP in the cytosol. Stearoyl-lipoteichoic acsd synthesis n=24 linked glucose substituted, encoded by ACIN3137_RS15105 or ACIN3137_RS13725. MetaNetX MNXR80536.
- Anteisopentadecanoyllipoteichoic acid (n=24), linked, unsubstituted + 24 UDPglucose ⇌ Anteisopentadecanoyllipoteichoic acid (n=24), linked, glucose substituted + 24 H+ + 24 UDP in the cytosol. Anteisopentadecanoyl-lipoteichoic acid synthesis n=24 linked glucose substituted, encoded by ACIN3137_RS13725 or ACIN3137_RS15105. MetaNetX MNXR80541.
- Anteisoheptadecanoyllipoteichoic acid (n=24), linked, unsubstituted + 24 UDPglucose ⇌ Anteisoheptadecanoyllipoteichoic acid (n=24), linked, glucose substituted + 24 H+ + 24 UDP in the cytosol. Anteisoheptadecanoyl-lipoteichoic acid synthesis n=24 linked glucose substituted, encoded by ACIN3137_RS13725 or ACIN3137_RS15105. MetaNetX MNXR80538.
- Isotetradecanoyllipoteichoic acid (n=24), linked, unsubstituted + 24 UDPglucose ⇌ 24 H+ + Isotetradecanoyllipoteichoic acid (n=24), linked, glucose substituted + 24 UDP in the cytosol. Isotetradecanoyl-lipoteichoic acid synthesis n=24 linked glucose substituted, encoded by ACIN3137_RS13725 or ACIN3137_RS15105. MetaNetX MNXR80539.
- Isopentadecanoyllipoteichoic acid (n=24), linked, unsubstituted + 24 UDPglucose ⇌ 24 H+ + Isopentadecanoyllipoteichoic acid (n=24), linked, glucose substituted + 24 UDP in the cytosol. Isopentadecanoyl-lipoteichoic acid synthesis n=24 linked glucose substituted, encoded by ACIN3137_RS15105 or ACIN3137_RS13725. MetaNetX MNXR80540.
- Isohexadecanoyllipoteichoic acid (n=24), linked, unsubstituted + 24 UDPglucose ⇌ 24 H+ + Isohexadecanoyllipoteichoic acid (n=24), linked, glucose substituted + 24 UDP in the cytosol. Isohexadecanoyl-lipoteichoic acid synthesis n=24 linked glucose substituted, encoded by ACIN3137_RS15105 or ACIN3137_RS13725. MetaNetX MNXR80542.
- Isoheptadecanoyllipoteichoic acid (n=24), linked, unsubstituted + 24 UDPglucose ⇌ 24 H+ + Isoheptadecanoyllipoteichoic acid (n=24), linked, glucose substituted + 24 UDP in the cytosol. Isoheptadecanoyl-lipoteichoic acid synthesis n=24 linked glucose substituted, encoded by ACIN3137_RS15105 or ACIN3137_RS13725. MetaNetX MNXR80537.
- H+ + NADPH + UDP-N-acetyl-3-O-(1-carboxyvinyl)-D-glucosamine → NADP+ + UDP-N-acetylmuramate in the cytosol. UDP-N-acetylenolpyruvoylglucosamine reductase (EC 1.1.1.158), encoded by ACIN3137_RS10240. MetaNetX MNXR55988.
- L-alanine + ATP + UDP-N-acetylmuramate → ADP + H+ + phosphate + UDP-N-acetylmuramoyl-L-alanine in the cytosol. UDP-N-acetylmuramoyl-L-alanine synthetase (EC 6.3.2.8), encoded by ACIN3137_RS17250. MetaNetX MNXR55986.
- ATP + D-Glutamate + UDP-N-acetylmuramoyl-L-alanine → ADP + H+ + phosphate + UDP-N-acetylmuramoyl-L-alanyl-D-glutamate in the cytosol. UDP-N-acetylmuramoyl-L-alanyl-D-glutamate synthetase (EC 6.3.2.9), encoded by ACIN3137_RS19270. MetaNetX MNXR5205.
- meso-2,6-Diaminoheptanedioate + ATP + UDP-N-acetylmuramoyl-L-alanyl-D-glutamate → ADP + H+ + phosphate + UDP-N-acetylmuramoyl-L-alanyl-D-gamma-glutamyl-meso-2,6-diaminopimelate in the cytosol. UDP-N-acetylmuramoyl-L-alanyl-D-glutamyl-meso-2,6-diaminopimelate synthetase (EC 6.3.2.13), encoded by ACIN3137_RS16585. MetaNetX MNXR5186.
- D-Alanyl-D-alanine + ATP + UDP-N-acetylmuramoyl-L-alanyl-D-gamma-glutamyl-meso-2,6-diaminopimelate → ADP + H+ + phosphate + UDP-N-acetylmuramoyl-L-alanyl-D-glutamyl-meso-2,6-diaminopimeloyl-D-alanyl-D-alanine in the cytosol. UDP-N-acetylmuramoyl-L-alanyl-D-glutamyl-meso-2,6-diaminopimeloyl-D-alanyl-D-alanine synthetase (EC 6.3.2.15), no gene assigned. MetaNetX MNXR5251.
- Undecaprenyl phosphate + UDP-N-acetylmuramoyl-L-alanyl-D-glutamyl-meso-2,6-diaminopimeloyl-D-alanyl-D-alanine → Undecaprenyl-diphospho-N-acetylmuramoyl-L-alanyl-D-glutamyl-meso-2,6-diaminopimeloyl-D-alanyl-D-alanine + UMP in the cytosol. phospho-N-acetylmuramoyl-pentapeptide-transferase (meso-2,6-diaminopimelate) (EC 2.7.8.13), encoded by ACIN3137_RS16575. MetaNetX MNXR4101.
- UDP-N-acetyl-alpha-D-glucosamine(2-) + Undecaprenyl-diphospho-N-acetylmuramoyl-L-alanyl-D-glutamyl-meso-2,6-diaminopimeloyl-D-alanyl-D-alanine → H+ + Undecaprenyl-diphospho-N-acetylmuramoyl-(N-acetylglucosamine)-L-ala-D-glu-meso-2,6-diaminopimeloyl-D-ala-D-ala + UDP in the cytosol. UDP-N-acetylglucosamine-N-acetylmuramyl-(pentapeptide)pyrophosphoryl-undecaprenol N-acetylglucosamine transferase (EC 2.4.1.227), encoded by ACIN3137_RS17255. MetaNetX MNXR55985.
- ATP + Ammonium + Undecaprenyl-diphospho-N-acetylmuramoyl-(N-acetylglucosamine)-L-ala-D-glu-meso-2,6-diaminopimeloyl-D-ala-D-ala → ADP + H+ + phosphate + Undecaprenyl-diphospho-N-acetylmuramoyl-(N-acetylglucosamine)-L-alanyl-D-glutaminyl-meso-2,6-diaminopimeloyl-D-alanyl-D-alanine in the cytosol. glutamine synthetase (uaagmda) (EC 6.3.1.2), encoded by ACIN3137_RS11760. MetaNetX MNXR83021.
- Peptidoglycan polymer (n-1 subunits) + H+ + Undecaprenyl-diphospho-N-acetylmuramoyl-(N-acetylglucosamine)-L-ala-D-glu-meso-2,6-diaminopimeloyl-D-ala-D-ala → Peptidoglycan polymer (n subunits) + CO2 + Undecaprenyl diphosphate in the cytosol. Peptidoglycan subunit synthesis, encoded by ACIN3137_RS16560 or ACIN3137_RS11415. MetaNetX MNXR67415.
- H2O + Undecaprenyl diphosphate → H+ + phosphate + Undecaprenyl phosphate in the cytosol. undecaprenyl-diphosphatase (EC 3.6.1.27), encoded by ACIN3137_RS14430. MetaNetX MNXR55989.
- UDP-N-acetylmuramoyl-L-alanyl-gamma-D-glutamyl-L-lysyl-D-alanyl-D-alanine + Undecaprenyl phosphate → Undecaprenyl-diphospho-N-acetylmuramoyl-L-alanyl-gamma-D-glutamyl-L-lysyl-D-alanyl-D-alanine + UMP in the cytosol. phospho-N-acetylmuramoyl-pentapeptide-transferase (gamma-glutamate) (EC 2.7.8.13), encoded by ACIN3137_RS16575. MetaNetX MNXR55822.
- Undecaprenyl-diphospho-N-acetylmuramoyl-L-alanyl-gamma-D-glutamyl-L-lysyl-D-alanyl-D-alanine + UDP-N-acetyl-alpha-D-glucosamine(2-) → H+ + Undecaprenyl-diphospho-N-acetylmuramoyl-(N-acetylglucosamine)-L-alanyl-gamma-D-glutamyl-L-lysyl-D-alanyl-D-alanine + UDP in the cytosol. UDP-N-acetylglucosamine-N-acetylmuramyl-(pentapeptide)pyrophosphoryl-undecaprenol N-acetylglucosamine transferase (EC 2.4.1.227), encoded by ACIN3137_RS17255. MetaNetX MNXR55984.
- ATP + Ammonium + Undecaprenyl-diphospho-N-acetylmuramoyl-(N-acetylglucosamine)-L-alanyl-gamma-D-glutamyl-L-lysyl-D-alanyl-D-alanine → ADP + H+ + phosphate + Undecaprenyl-diphospho-N-acetylmuramoyl-(N-acetylglucosamine)-L-alanyl-D-isoglutaminyl-L-lysyl-D-alanyl-D-alanine in the cytosol. glutamine synthetase (uaaGgla) (EC 6.3.1.2), encoded by ACIN3137_RS11760. MetaNetX MNXR83020.
- Farnesyl diphosphate + 8 Isopentenyl diphosphate → 8 Diphosphate + Undecaprenyl diphosphate in the cytosol. Undecaprenyl diphosphate synthase (EC 2.5.1.31), encoded by ACIN3137_RS10000. MetaNetX MNXR55990.
- 2-Octaprenyl-6-methoxy-1,4-benzoquinone + S-Adenosyl-L-methionine → 2-Octaprenyl-3-methyl-6-methoxy-1,4-benzoquinone + S-Adenosyl-L-homocysteine + H+ in the cytosol. URFGTT (EC 2.1.1.-), encoded by 903889.3.3059_13.peg. MetaNetX MNXR56039.

Genes: ACIN3137_RS10540, ACIN3137_RS10545, 903889.3.2612_5_4.peg, ACIN3137_RS11760, ACIN3137_RS16045, ACIN3137_RS16575, ACIN3137_RS16560, ACIN3137_RS11415, 903889.3.2538_3.peg, ACIN3137_RS13725, ACIN3137_RS15105, ACIN3137_RS16585, ACIN3137_RS17255, ACIN3137_RS19270, ACIN3137_RS17250, ACIN3137_RS10240, ACIN3137_RS14430, ACIN3137_RS10000, 903889.3.3059_13.peg